Cardiolipin Biosynthesis CL(14:0/18:4(6Z,9Z,12Z,15Z)/16:0/20:5(5Z,8Z,11Z,14Z,17Z)) (SMP0201307, PW203000)

Organism: Homo sapiens
Category: Metabolic

Summary:
Cardiolipin (CL) is an important component of the inner mitochondrial membrane where it constitutes about 20% of the total lipid composition. It is essential for the optimal function of numerous enzymes that are involved in mitochondrial energy metabolism (Wikipedia). Cardiolipin biosynthesis occurs mainly in the mitochondria, but there also exists an alternative synthesis route for CDP-diacylglycerol that takes place in the endoplasmic reticulum. This second route may supplement this pathway. All membrane-localized enzymes are coloured dark green in the image. First, dihydroxyacetone phosphate (or glycerone phosphate) from glycolysis is used by the cytosolic enzyme glycerol-3-phosphate dehydrogenase [NAD(+)] to synthesize sn-glycerol 3-phosphate. Second, the mitochondrial outer membrane enzyme glycerol-3-phosphate acyltransferase esterifies an acyl-group to the sn-1 position of sn-glycerol 3-phosphate to form 1-acyl-sn-glycerol 3-phosphate (lysophosphatidic acid or LPA). Third, the enzyme 1-acyl-sn-glycerol-3-phosphate acyltransferase converts LPA into phosphatidic acid (PA or 1,2-diacyl-sn-glycerol 3-phosphate) by esterifying an acyl-group to the sn-2 position of the glycerol backbone. PA is then transferred to the inner mitochondrial membrane to continue cardiolipin synthesis. Fourth, magnesium-dependent phosphatidate cytidylyltransferase catalyzes the conversion of PA into CDP-diacylglycerol. Fifth, CDP-diacylglycerol--glycerol-3-phosphate 3-phosphatidyltransferase synthesizes phosphatidylglycerophosphate (PGP). Sixth, phosphatidylglycerophosphatase and protein-tyrosine phosphatase dephosphorylates PGP to form phosphatidylglycerol (PG). Last, cardiolipin synthase catalyzes the synthesis of cardiolipin by transferring a phosphatidyl group from a second CDP-diacylglycerol to PG. It requires a divalent metal cation cofactor.

Reactions among these elements:
1. Dihydroxyacetone phosphate + NADH => Glycerol 3-phosphate + NAD; catalyst: Glycerol-3-phosphate dehydrogenase [NAD(+)], cytoplasmic (GPD1)
2. Tetradecanoyl-CoA  + Glycerol 3-phosphate => Coenzyme A + LysoPA(14:0/0:0); catalyst: Glycerol-3-phosphate acyltransferase (GPAM), glycerol-3-phosphate acyltransferase
3. LysoPA(14:0/0:0) + Stearidonoyl-CoA => Coenzyme A + PA(14:0/18:4(6Z,9Z,12Z,15Z)); catalyst: 1-Acyl-sn-glycerol-3-phosphate acyltransferase epsilon

Proteins:
Glycerol-3-phosphate dehydrogenase [NAD(+)], cytoplasmic (GPD1, P21695); 1-Acyl-sn-glycerol-3-phosphate acyltransferase epsilon (AGPAT5, Q9NUQ2); Phosphatidate cytidylyltransferase 2 (CDS2, O95674); CDP-diacylglycerol--glycerol-3-phosphate 3-phosphatidyltransferase, mitochondrial (PGS1, Q32NB8); Phosphatidylglycerophosphatase and protein-tyrosine phosphatase 1 (PTPMT1, Q8WUK0); Cardiolipin synthase (CRLS1, Q9UJA2); Glycerol-3-phosphate acyltransferase

Genes in the diagram:
GPAM

Metabolites:
CDP-DG(16:0/20:5(5Z,8Z,11Z,14Z,17Z)); Coenzyme A; Cytidine monophosphate; Cytidine triphosphate; Dihydroxyacetone phosphate; Glycerol 3-phosphate; Hydrogen Ion; LysoPA(14:0/0:0); NAD; NADH; PA(14:0/18:4(6Z,9Z,12Z,15Z)); PG(16:0/16:0); Phosphate; Pyrophosphate; Stearidonoyl-CoA; Tetradecanoyl-CoA ; Water

References:
PMID 16678169, PMID 21173190, PMID 22409430, PMID 18238778, PMID 24549054, PMID 7772607, PMID 14702039, PMID 17974005